Model Exported from COBRA Toolbox (emilpaulitz/PCM): Glycine, serine and threonine metabolism
Organism: an organism or community that the file does not name
49 reactions and 22 genes.

1. ATP:L-aspartate 4-phosphotransferase, EC 2.7.2.4
   Adenosine 5-triphosphate + Aspartate + 69.2801 prot_G00251 → Adenosine 5-diphosphate + Aspartyl-4-phosphate  (chloroplast)
   Genes: ATBay_0_1G38120
   Rhea 23776, 23777; KEGG R00480; MetaNetX MNXR96085

2. L-Aspartate-4-semialdehyde:NADP+ oxidoreductase (phosphorylating) (reversible), EC 1.2.1.11
   NADPH + H+, proton + Aspartyl-4-phosphate + 0.447825 prot_standard → NADP+ + Orthophosphate + Aspartate 4-semialdehyde  (chloroplast)
   Rhea 24284, 24285; KEGG R02291; MetaNetX MNXR96039

3. L-Homoserine:NAD+ oxidoreductase (reversible), EC 1.1.1.3
   NADH + H+, proton + Aspartate 4-semialdehyde + 0.156075 prot_G00251 → Homoserine + NAD+  (chloroplast)
   Genes: ATBay_0_1G38120
   Rhea 15757, 15758; KEGG R01773; MetaNetX MNXR100735

4. H-Ser kinase, EC 2.7.1.39
   Adenosine 5-triphosphate + Homoserine + 0.216762 prot_G00471 → Adenosine 5-diphosphate + H+, proton + O-Phosphohomoserine  (chloroplast)
   Genes: ATBay_0_2G17430
   Rhea 13985, 13986; KEGG R01771; MetaNetX MNXR100737

5. L-serine:pyruvate aminotransferase, EC 2.6.1.51
   Pyruvate + H+, proton + Serine + 0.447825 prot_standard → L-Alanine + Hydroxypyruvate  (chloroplast)
   Rhea 22852, 22853; KEGG R00585; MetaNetX MNXR104504
   Note: Evidence and GPR from Uniprot or BRENDA

6. L-serine:pyruvate aminotransferase (reversible), EC 2.6.1.51
   L-Alanine + Hydroxypyruvate + 0.447825 prot_standard → Pyruvate + H+, proton + Serine  (chloroplast)
   Rhea 22852, 22853; KEGG R00585; MetaNetX MNXR104504
   Note: Evidence and GPR from Uniprot or BRENDA

7. 3-Phospho-D-glycerate:NAD+ 2-oxidoreductase (reversible), EC 1.1.1.95
   NADH + H+, proton + 3-Phosphohydroxypyruvate + 0.00622726 prot_G00309 → 3-Phosphoglycerate + NAD+  (chloroplast)
   Genes: ATBay_0_1G26640
   Rhea 12641, 12642; KEGG R01513; MetaNetX MNXR102527

8. 3-Phospho-D-glycerate:NAD+ 2-oxidoreductase, EC 1.1.1.95
   3-Phosphoglycerate + NAD+ + 0.103971 prot_G00309 → NADH + H+, proton + 3-Phosphohydroxypyruvate  (chloroplast)
   Genes: ATBay_0_1G26640
   Rhea 12641, 12642; KEGG R01513; MetaNetX MNXR102527

9. 3-Phospho-D-glycerate:NAD+ 2-oxidoreductase (reversible), EC 1.1.1.95
   NADH + H+, proton + 3-Phosphohydroxypyruvate + 0.00581336 prot_G00803 → 3-Phosphoglycerate + NAD+  (chloroplast)
   Genes: ATBay_0_3G28740
   Rhea 12641, 12642; KEGG R01513; MetaNetX MNXR102527

10. 3-Phospho-D-glycerate:NAD+ 2-oxidoreductase, EC 1.1.1.95
   3-Phosphoglycerate + NAD+ + 0.0970602 prot_G00803 → NADH + H+, proton + 3-Phosphohydroxypyruvate  (chloroplast)
   Genes: ATBay_0_3G28740
   Rhea 12641, 12642; KEGG R01513; MetaNetX MNXR102527

11. 3-Phospho-D-glycerate:NAD+ 2-oxidoreductase (reversible), EC 1.1.1.95
   NADH + H+, proton + 3-Phosphohydroxypyruvate + 0.00591697 prot_G01163 → 3-Phosphoglycerate + NAD+  (chloroplast)
   Genes: ATBay_0_4G41250
   Rhea 12641, 12642; KEGG R01513; MetaNetX MNXR102527

12. 3-Phospho-D-glycerate:NAD+ 2-oxidoreductase, EC 1.1.1.95
   3-Phosphoglycerate + NAD+ + 0.0987901 prot_G01163 → NADH + H+, proton + 3-Phosphohydroxypyruvate  (chloroplast)
   Genes: ATBay_0_4G41250
   Rhea 12641, 12642; KEGG R01513; MetaNetX MNXR102527

13. L-Homoserine:NAD+ oxidoreductase (reversible), EC 1.1.1.3
   NADH + H+, proton + Aspartate 4-semialdehyde + 0.157235 prot_G01025 → Homoserine + NAD+  (chloroplast)
   Genes: ATBay_0_4G26840
   Rhea 15757, 15758; KEGG R01773; MetaNetX MNXR100735

14. L-Homoserine:NAD+ oxidoreductase, EC 1.1.1.3
   Homoserine + NAD+ + 0.156075 prot_G00251 → NADH + H+, proton + Aspartate 4-semialdehyde  (chloroplast)
   Genes: ATBay_0_1G38120
   Rhea 15757, 15758; KEGG R01773; MetaNetX MNXR100735

15. L-homoserine:NADP+ oxidoreductase (reversible), EC 1.1.1.3
   NADPH + H+, proton + Aspartate 4-semialdehyde + 0.156075 prot_G00251 → NADP+ + Homoserine  (chloroplast)
   Genes: ATBay_0_1G38120
   Rhea 15761, 15762; KEGG R01775; MetaNetX MNXR100734

16. L-Homoserine:NAD+ oxidoreductase, EC 1.1.1.3
   Homoserine + NAD+ + 0.157235 prot_G01025 → NADH + H+, proton + Aspartate 4-semialdehyde  (chloroplast)
   Genes: ATBay_0_4G26840
   Rhea 15757, 15758; KEGG R01773; MetaNetX MNXR100735

17. L-homoserine:NADP+ oxidoreductase (reversible), EC 1.1.1.3
   NADPH + H+, proton + Aspartate 4-semialdehyde + 0.157235 prot_G01025 → NADP+ + Homoserine  (chloroplast)
   Genes: ATBay_0_4G26840
   Rhea 15761, 15762; KEGG R01775; MetaNetX MNXR100734

18. L-homoserine:NADP+ oxidoreductase, EC 1.1.1.3
   NADP+ + Homoserine + 0.156075 prot_G00251 → NADPH + H+, proton + Aspartate 4-semialdehyde  (chloroplast)
   Genes: ATBay_0_1G38120
   Rhea 15761, 15762; KEGG R01775; MetaNetX MNXR100734

19. p-cumic alcohol:NAD+ oxidoreductase (reversible), EC 1.2.1.8
   NADH + 2 H+, proton + Betaine + 3.55765 prot_Q9S795 → H2O, water + Betaine aldehyde + NAD+  (chloroplast)
   Genes: At1g74920
   Rhea 15305, 15306; KEGG R02565; MetaNetX MNXR96237
   Note: Imported from aragem model, gpr from Uniprot

20. O-phospho-L-serine phosphohydrolase, EC 3.1.3.3
   H2O, water + O-Phosphoserine + 4.28153 prot_G00306 → Orthophosphate + Serine  (chloroplast)
   Genes: ATBay_0_1G27460
   Rhea 21208, 21209; KEGG R00582; MetaNetX MNXR162386

21. L-serine ammonia-lyase, EC 4.3.1.19, 4.3.1.17
   Serine + 0.00838433 prot_G00860 → Pyruvate + Ammonia  (chloroplast)
   Genes: ATBay_0_3G18890
   Rhea 19169, 19170; KEGG R00220; MetaNetX MNXR146410

22. L-serine hydro-lyase (adding homocysteine; L-cystathionine-forming), EC 4.2.1.22
   Homocysteine + Serine + 0.447825 prot_standard → H2O, water + Cystathionine  (chloroplast)
   Rhea 10112, 10113; KEGG R01290; MetaNetX MNXR97019
   Note: Evidence and GPR from Uniprot or BRENDA

23. L-serine hydro-lyase (adding homocysteine; L-cystathionine-forming) (reversible), EC 4.2.1.22
   H2O, water + Cystathionine + 0.447825 prot_standard → Homocysteine + Serine  (chloroplast)
   Rhea 10112, 10113; KEGG R01290; MetaNetX MNXR97019
   Note: Evidence and GPR from Uniprot or BRENDA

24. L-serine hydro-lyase [adding 1-C-(indol-3-yl)glycerol 3-phosphate; L-tryptophan and glyceraldehyde-3-phosphate-forming], EC 4.2.1.20
   Indoleglycerol phosphate + Serine + 127.583 prot_G00854 + 199.125 prot_G01056 → H2O, water + L-Tryptophan + 2 H+, proton + Glyceraldehyde 3-phosphate  (chloroplast)
   Genes: ATBay_0_3G50450 and ATBay_0_4G34100
   Rhea 10532, 10533; KEGG R02722; MetaNetX MNXR146414

25. O-phospho-L-homoserine phosphate-lyase (adding water;L-threonine-forming), EC 4.2.3.1
   H2O, water + O-Phosphohomoserine + 3.77698 prot_G00398 → Orthophosphate + L-Threonine  (chloroplast)
   Genes: ATBay_0_1G65520
   Rhea 10840, 10841; KEGG R01466; MetaNetX MNXR104846

26. L-threonine acetaldehyde-lyase (glycine-forming), EC 4.1.2.48, 4.1.2.5
   L-Threonine + 0.447825 prot_standard → Glycine + Acetaldehyde  (chloroplast)
   Rhea 19625, 19626; KEGG R00751; MetaNetX MNXR104833
   Note: Evidence and GPR from Uniprot or BRENDA

27. L-threonine acetaldehyde-lyase (glycine-forming) (reversible), EC 4.1.2.48, 4.1.2.5
   Glycine + Acetaldehyde + 0.447825 prot_standard → L-Threonine  (chloroplast)
   Rhea 19625, 19626; KEGG R00751; MetaNetX MNXR104833
   Note: Evidence and GPR from Uniprot or BRENDA

28. L-threonine ammonia-lyase (2-oxobutanoate-forming), EC 4.3.1.19
   L-Threonine + 0.00838433 prot_G00860 → 2-Oxobutanoate + Ammonia  (chloroplast)
   Genes: ATBay_0_3G18890
   Rhea 22108, 22109; KEGG R00996; MetaNetX MNXR104714

29. O-phospho-L-homoserine phosphate-lyase (adding water;L-threonine-forming), EC 4.2.3.1
   H2O, water + O-Phosphohomoserine + 3.83048 prot_G01000 → Orthophosphate + L-Threonine  (chloroplast)
   Genes: ATBay_0_4G36870
   Rhea 10840, 10841; KEGG R01466; MetaNetX MNXR104846

30. p-cumic alcohol:NAD+ oxidoreductase, EC 1.2.1.8
   H2O, water + Betaine aldehyde + NAD+ + 4.5 prot_Q9S795 → NADH + 2 H+, proton + Betaine  (chloroplast)
   Genes: At1g74920
   Rhea 15305, 15306; KEGG R02565; MetaNetX MNXR96237
   Note: Imported from aragem model, gpr from Uniprot

31. choline,reduced-ferredoxin:oxygen oxidoreductase, EC 1.14.15.7
   O2, oxygen + 2 H+, proton + Choline + 2 Reduced ferredoxin + 10158.4 prot_Q9SZR0 → 2 H2O, water + 2 Oxidized ferredoxin + Betaine aldehyde  (chloroplast)
   Genes: At4g29890
   KEGG R07409; MetaNetX MNXR111055
   Note: Imported from aragem model, gpr from Uniprot

32. p-cumic alcohol:NADP+ oxidoreductase, EC 1.2.1.8
   H2O, water + NADP+ + Betaine aldehyde + 4.5 prot_Q9S795 → NADPH + 2 H+, proton + Betaine  (chloroplast)
   Genes: At1g74920
   Rhea 30067, 30068; KEGG R02566; MetaNetX MNXR96238
   Note: Imported from aragem model, gpr from Uniprot

33. L-serine hydro-lyase [adding 1-C-(indol-3-yl)glycerol 3-phosphate; L-tryptophan and glyceraldehyde-3-phosphate-forming], EC 4.2.1.20
   Indoleglycerol phosphate + Serine + 127.583 prot_G00854 + 196.417 prot_G01571 → H2O, water + L-Tryptophan + 2 H+, proton + Glyceraldehyde 3-phosphate  (chloroplast)
   Genes: ATBay_0_3G50450 and ATBay_0_5G53440
   Rhea 10532, 10533; KEGG R02722; MetaNetX MNXR146414

34. L-Aspartate-4-semialdehyde:NADP+ oxidoreductase (phosphorylating), EC 1.2.1.11
   NADP+ + Orthophosphate + Aspartate 4-semialdehyde + 0.447825 prot_standard → NADPH + H+, proton + Aspartyl-4-phosphate  (chloroplast)
   Rhea 24284, 24285; KEGG R02291; MetaNetX MNXR96039

35. L-homoserine:NADP+ oxidoreductase, EC 1.1.1.3
   NADP+ + Homoserine + 0.157235 prot_G01025 → NADPH + H+, proton + Aspartate 4-semialdehyde  (chloroplast)
   Genes: ATBay_0_4G26840
   Rhea 15761, 15762; KEGG R01775; MetaNetX MNXR100734

36. 3-Phosphoserine:2-oxoglutarate aminotransferase (reversible), EC 2.6.1.52
   Glutamate + 3-Phosphohydroxypyruvate + 0.747377 prot_G00460 → alpha-Ketoglutarate, 2-Oxoglutarate + O-Phosphoserine  (chloroplast)
   Genes: ATBay_0_2G17770
   Rhea 14329, 14330; KEGG R04173; MetaNetX MNXR162393

37. 3-Phosphoserine:2-oxoglutarate aminotransferase, EC 2.6.1.52
   alpha-Ketoglutarate, 2-Oxoglutarate + O-Phosphoserine + 0.747377 prot_G00460 → Glutamate + 3-Phosphohydroxypyruvate  (chloroplast)
   Genes: ATBay_0_2G17770
   Rhea 14329, 14330; KEGG R04173; MetaNetX MNXR162393

38. 3-Phosphoserine:2-oxoglutarate aminotransferase (reversible), EC 2.6.1.52
   Glutamate + 3-Phosphohydroxypyruvate + 0.758258 prot_G01092 → alpha-Ketoglutarate, 2-Oxoglutarate + O-Phosphoserine  (chloroplast)
   Genes: ATBay_0_4G42650
   Rhea 14329, 14330; KEGG R04173; MetaNetX MNXR162393

39. 3-Phosphoserine:2-oxoglutarate aminotransferase, EC 2.6.1.52
   alpha-Ketoglutarate, 2-Oxoglutarate + O-Phosphoserine + 0.758258 prot_G01092 → Glutamate + 3-Phosphohydroxypyruvate  (chloroplast)
   Genes: ATBay_0_4G42650
   Rhea 14329, 14330; KEGG R04173; MetaNetX MNXR162393

40. D-phosphoglycerate 2,3-phosphomutase (reversible), EC 5.4.2.11, 5.4.2.12
   3-Phosphoglycerate + 0.0163868 prot_G00096 → 2-Phosphoglycerate  (chloroplast)
   Genes: ATBay_0_1G30770
   Rhea 15901, 15902; KEGG R01518; MetaNetX MNXR102547

41. D-phosphoglycerate 2,3-phosphomutase, EC 5.4.2.11, 5.4.2.12
   2-Phosphoglycerate + 0.00271406 prot_G00096 → 3-Phosphoglycerate  (chloroplast)
   Genes: ATBay_0_1G30770
   Rhea 15901, 15902; KEGG R01518; MetaNetX MNXR102547

42. D-phosphoglycerate 2,3-phosphomutase (reversible), EC 5.4.2.11, 5.4.2.12
   3-Phosphoglycerate + 0.016358 prot_G00321 → 2-Phosphoglycerate  (chloroplast)
   Genes: ATBay_0_1G70410
   Rhea 15901, 15902; KEGG R01518; MetaNetX MNXR102547

43. D-phosphoglycerate 2,3-phosphomutase, EC 5.4.2.11, 5.4.2.12
   2-Phosphoglycerate + 0.00270929 prot_G00321 → 3-Phosphoglycerate  (chloroplast)
   Genes: ATBay_0_1G70410
   Rhea 15901, 15902; KEGG R01518; MetaNetX MNXR102547

44. D-glycerate:NAD+ 2-oxidoreductase, EC 1.1.1.26, 1.1.1.29, 1.1.1.81
   NADH + Hydroxypyruvate + 0.447825 prot_standard → Glycerate + NAD+  (chloroplast)
   Rhea 17905, 17906; KEGG R01388; MetaNetX MNXR100325
   Note: Imported from aragem model, gpr from Uniprot

45. D-glycerate:NADP+ 2-oxidoreductase, EC 1.1.1.79, 1.1.1.81
   NADPH + Hydroxypyruvate + 0.161457 prot_F4I907 → NADP+ + Glycerate  (chloroplast)
   Genes: At1g17650
   Rhea 18657, 18658; KEGG R01392; MetaNetX MNXR100336
   Note: Imported from aragem model, gpr from Uniprot

46. ATP:L-aspartate 4-phosphotransferase, EC 2.7.2.4
   Adenosine 5-triphosphate + Aspartate + 42.631 prot_G00773 → Adenosine 5-diphosphate + Aspartyl-4-phosphate  (chloroplast)
   Genes: ATBay_0_3G11100
   Rhea 23776, 23777; KEGG R00480; MetaNetX MNXR96085

47. ATP:L-aspartate 4-phosphotransferase, EC 2.7.2.4
   Adenosine 5-triphosphate + Aspartate + 69.7948 prot_G01025 → Adenosine 5-diphosphate + Aspartyl-4-phosphate  (chloroplast)
   Genes: ATBay_0_4G26840
   Rhea 23776, 23777; KEGG R00480; MetaNetX MNXR96085

48. ATP:L-aspartate 4-phosphotransferase, EC 2.7.2.4
   Adenosine 5-triphosphate + Aspartate + 43.3834 prot_G01534 → Adenosine 5-diphosphate + Aspartyl-4-phosphate  (chloroplast)
   Genes: ATBay_0_5G21080
   Rhea 23776, 23777; KEGG R00480; MetaNetX MNXR96085

49. choline dehydrogenase, EC 1.1.1.1
   Choline + NAD+ + 0.447825 prot_standard → NADH + H+, proton + Betaine aldehyde  (chloroplast)
   Rhea 33051, 33052; KEGG R08557; MetaNetX MNXR96697
   Note: Imported from aragem model, gpr from Uniprot